# Degradation of aromatic compounds - Paragemmobacter aquarius
KEGG pathway geh01220
Organism: Paragemmobacter aquarius (Prokaryotes > Bacteria > Alphaproteobacteria > Paragemmobacter)
Projected from a reference pathway through KEGG orthologs, so not all of it need apply to this organism.
Class: Pathway map

[Reactions]
Catechol => 2-Hydroxymuconate semialdehyde. Catechol + Oxygen <=> 2-Hydroxymuconate semialdehyde (R00816, EC 1.13.11.2). Catalysed by catechol 2,3-dioxygenase: HYN69_12230.
4-Methylcatechol => 2-Hydroxy-5-methyl-cis,cis-muconic semialdehyde. 4-Methylcatechol + Oxygen <=> 2-Hydroxy-5-methyl-cis,cis-muconic semialdehyde (R05295, EC 1.13.11.2). Catalysed by catechol 2,3-dioxygenase: HYN69_12230.
trans-Cinnamate => cis-3-(3-Carboxyethenyl)-3,5-cyclohexadiene-1,2-diol. trans-Cinnamate + Oxygen + NADH + H+ <=> cis-3-(3-Carboxyethenyl)-3,5-cyclohexadiene-1,2-diol + NAD+ (R06783, EC 1.14.12.19). Catalysed by 3-phenylpropionate/trans-cinnamate dioxygenase ferredoxin reductase component: HYN69_01590; 3-phenylpropionate/trans-cinnamate dioxygenase ferredoxin component: HYN69_12925.
2-Oxo-2,3-dihydrofuran-5-acetate => 3-Oxoadipate. 2-Oxo-2,3-dihydrofuran-5-acetate + H2O <=> 3-Oxoadipate (R02991, EC 3.1.1.24). Catalysed by 3-oxoadipate enol-lactonase: pcaD (HYN69_12575).
2-Carboxy-2,5-dihydro-5-oxofuran-2-acetate => 2-Oxo-2,3-dihydrofuran-5-acetate. 2-Carboxy-2,5-dihydro-5-oxofuran-2-acetate <=> 2-Oxo-2,3-dihydrofuran-5-acetate + CO2 (R03470, EC 4.1.1.44). Catalysed by 4-carboxymuconolactone decarboxylase: HYN69_05850.
2,3-Dihydroxytoluene => 2-Hydroxy-6-keto-2,4-heptadienoate. 2,3-Dihydroxytoluene + Oxygen <=> 2-Hydroxy-6-keto-2,4-heptadienoate (R04089, EC 1.13.11.2). Catalysed by catechol 2,3-dioxygenase: HYN69_12230.
epsilon-Caprolactone => 6-Hydroxyhexanoic acid. epsilon-Caprolactone + H2O <=> 6-Hydroxyhexanoic acid (R03751, EC 3.1.1.17). Catalysed by gluconolactonase: HYN69_18490.
3-Vinylcatechol => 2-Hydroxy-6-oxoocta-2,4,7-trienoate. 3-Vinylcatechol + Oxygen <=> 2-Hydroxy-6-oxoocta-2,4,7-trienoate (R05404, EC 1.13.11.2). Catalysed by catechol 2,3-dioxygenase: HYN69_12230.
2-Chloromaleylacetate => 2-Maleylacetate. 2-Chloromaleylacetate + NADH <=> 2-Maleylacetate + NAD+ + Cl- (R05355, EC 1.3.1.32). Catalysed by maleylacetate reductase: HYN69_01385.
Phenylpropanoate => cis-3-(Carboxy-ethyl)-3,5-cyclo-hexadiene-1,2-diol. Phenylpropanoate + Oxygen + NADH + H+ <=> cis-3-(Carboxy-ethyl)-3,5-cyclo-hexadiene-1,2-diol + NAD+ (R06782, EC 1.14.12.19). Catalysed by 3-phenylpropionate/trans-cinnamate dioxygenase ferredoxin reductase component: HYN69_01590; 3-phenylpropionate/trans-cinnamate dioxygenase ferredoxin component: HYN69_12925.
1-Hydroxymethylnaphthalene => 1-Naphthaldehyde. 1-Hydroxymethylnaphthalene + NAD+ <=> 1-Naphthaldehyde + NADH + H+ (R06917, EC 1.1.1.1). Catalysed by S-(hydroxymethyl)glutathione dehydrogenase / alcohol dehydrogenase: HYN69_01075.
(2-Naphthyl)methanol => 2-Naphthaldehyde. (2-Naphthyl)methanol + NAD+ <=> 2-Naphthaldehyde + NADH + H+ (R06927, EC 1.1.1.1). Catalysed by S-(hydroxymethyl)glutathione dehydrogenase / alcohol dehydrogenase: HYN69_01075.
2-Bromomaleylacetate => 2-Maleylacetate. 2-Bromomaleylacetate + NADH + H+ <=> 2-Maleylacetate + NAD+ + Bromide (R07781, EC 1.3.1.32). Catalysed by maleylacetate reductase: HYN69_01385.
